One subsystem of AGORA2 Enterococcus faecalis B653, a genome-scale metabolic model of Enterococcus faecalis B653, version 2.01: 5 reactions and 6 genes.

reaction | equation | compartment | EC | gene rule | PMID
L-arabinitol:NADP oxidoreductase | L-arabinitol + NADP+ ⇌ L-arabinose + H+ + NADPH | cytosol | 1.1.1.21 | WOQ_RS07600 or WOQ_RS05045 | -
D-mannonate hydrolyase | D-Mannonate → 2-Dehydro-3-deoxy-D-gluconate + H2O | cytosol | 4.2.1.8 | WOQ_RS15730 | -
2-dehydro-3-deoxygluconokinase | 2-Dehydro-3-deoxy-D-gluconate + ATP → 2-Dehydro-3-deoxy-D-gluconate 6-phosphate + ADP + H+ | cytosol | 2.7.1.178, 2.7.1.45 | WOQ_RS04835 | -
L-ribulose-5-phosphate 3-epimerase | L-Ribulose 5-phosphate ⇌ L-Xylulose 5-phosphate | cytosol | 5.1.3.22, 5.-.-.- | 1169309.3.2463_38.peg | -
L-ribulose-phosphate 4-epimerase | L-Ribulose 5-phosphate ⇌ D-xylulose 5-phosphate(2-) | cytosol | 5.1.3.4 | WOQ_RS07570 | -

Subsystem: Pentose and glucuronate interconversions